Path2Models BMID000000141318: Pantothenate and CoA biosynthesis
Organism: Rickettsia prowazekii str. BuV67-CWPP
3 reactions and 3 genes.
The model assigns no subsystems; reactions are grouped by the KEGG pathway of their KEGG reaction, so a group may be only a fragment of its pathway. Arrows are two-way because the pipeline did not curate directions.

- 3-methyl-2-oxobutanoate + L-glutamate <-> L-valine zwitterion + 2-oxoglutarate in the intracellular. L-Valine:2-oxoglutarate aminotransferase (EC 2.6.1.42, 2.6.1.6), encoded by MA1_02080.
- H(+) + CoA + ADP <-> ATP + 3'-dephospho-CoA(2-) in the intracellular. ATP:dephospho-CoA 3'-phosphotransferase (EC 2.7.1.24), encoded by MA1_03530.
- CoA + apo-[acyl-carrier protein] <-> adenosine 3',5'-bisphosphate + holo-[acyl-carrier protein] in the intracellular. CoA:apo-[acyl-carrier-protein] pantetheinephosphotransferase (EC 2.7.8.-, 2.7.8.7), encoded by MA1_02765.

Genes: MA1_02080, MA1_03530, MA1_02765